One subsystem of m9-EX_glc_e7.44-imipenem_60minContext_Model (extrevaro/e-merlin), a genome-scale metabolic model of Pseudomonas putida KT2440: 3 reactions and 5 genes.
The model file names no subsystems; reactions are grouped by the subsystem or pathway that their identifiers have in BiGG, VMH, KEGG or MetaCyc, so a group may be only a fragment of its pathway.

1. Dehydrogluconokinase, EC 2.7.1.13
   2-Dehydro-D-gluconate + ATP C10H12N5O13P3 + 2 H+ → 6-Phospho-2-dehydro-D-gluconate + ADP C10H12N5O10P2  (cytosol)
   Genes: PP_3378

2. Phosphogluconate 2 dehydrogenase, EC 1.1.1.43
   6-Phospho-2-dehydro-D-gluconate + NADPH ⇌ 6-Phospho-D-gluconate + 2 H+ + NADP+  (cytosol)
   Genes: PP_3376

3. Gluconate 2 dehydrogenase  periplasm
   D-Gluconate [periplasm] + Ubiquinone-8 [cytosol] ⇌ 2-Dehydro-D-gluconate [periplasm] + Ubiquinol-8 [cytosol]
   Genes: PP_3382 and PP_3383 and PP_3384

Genes: PP_3378, PP_3382, PP_3383, PP_3384, PP_3376

Subsystem: Glycolysis